Organism: Campylobacter hyointestinalis
Category: Metabolite Pathway / Metabolic
Propagated by homology from SMP0653536

Description:
The metabolism of 1-Acyl-sn-glycero-3-phosphoethanolamine compounds represents a tightly coordinated sequence of biosynthetic and degradative processes that connect lipid metabolism with central carbon pathways such as glycolysis. The pathway typically begins with the formation of glycerol 3-phosphate, generated through the NADPH-dependent reduction of dihydroxyacetone phosphate (DHAP) by glycerol-3-phosphate dehydrogenase, linking the lipid pathway to glycolytic intermediates. This glycerol 3-phosphate then serves as a foundational scaffold for phospholipid biosynthesis. In the first acylation step, glycerol-3-phosphate acyltransferase transfers an acyl group from a corresponding acyl-CoA (such as lauroyl-, myristoyl-, or palmitoyl-CoA) to the sn-1 position, producing a lysophosphatidic acid (LysoPA) species. A second acyl chain, typically unsaturated, is added at the sn-2 position by 1-acylglycerol-3-phosphate O-acyltransferase, forming a fully acylated phosphatidic acid (PA). This PA is then activated by CDP-diglyceride synthetase using cytidine triphosphate (CTP) to yield CDP-diacylglycerol (CDP-DG), a key intermediate in the biosynthesis of phospholipids. Through the action of phosphatidylserine synthase, L-serine is incorporated to form phosphatidylserine (PS), which is subsequently decarboxylated by phosphatidylserine decarboxylase to produce phosphatidylethanolamine (PE). This PE can then undergo N-acylation of its ethanolamine headgroup, catalyzed by phospholipase A1, which transfers an additional acyl group (often saturated) from an acyl-CoA to form 1-Acyl-sn-glycero-3-phosphoethanolamine (N-acyl-PE). At this point, the N-acyl-PE molecule may function as a membrane-associated signaling or structural lipid. However, it can also be routed back into central metabolism. Glycerophosphoryl diester phosphodiesterase hydrolyzes the compound to yield 1-acyl-sn-glycerol 3-phosphate, ethanolamine, and a proton. The liberated ethanolamine is further catabolized by ethanolamine ammonia-lyase, which converts it into acetaldehyde and ammonia. Acetaldehyde is then oxidized by acetaldehyde dehydrogenase in the presence of NAD⁺ and Coenzyme A to form acetyl-CoA, a core metabolic intermediate that feeds directly into the TCA cycle or glycolysis via the acetyl-CoA.

Pathway: 2-Acyl-sn-glycero-3-phosphoglycerol (N-C16:0) metabolism (SMP0696636)